A KEGG organism pathway
Organism: Bradyrhizobium genosp. A (Prokaryotes > Bacteria > Alphaproteobacteria > Bradyrhizobium)
Genes are placed on KEGG's reference pathway by orthology. The organism may not use every step.
Only part of this genome's gene assignments is listed here.

Reactions
- UDP-N-acetyl-alpha-D-glucosamine => UDP-N-acetyl-3-(1-carboxyvinyl)-D-glucosamine. Phosphoenolpyruvate + UDP-N-acetyl-alpha-D-glucosamine <=> UDP-N-acetyl-3-(1-carboxyvinyl)-D-glucosamine + Orthophosphate (R00660, EC 2.5.1.7). Catalysed by UDP-N-acetylglucosamine 1-carboxyvinyltransferase: murA (ACP2YP_00030).
- UDP-N-acetyl-3-(1-carboxyvinyl)-D-glucosamine => UDP-N-acetylmuramate. UDP-N-acetylmuramate + NAD+ <=> UDP-N-acetyl-3-(1-carboxyvinyl)-D-glucosamine + NADH + H+ (R03191, EC 1.3.1.98). Catalysed by UDP-N-acetylmuramate dehydrogenase: murB (ACP2YP_30485).
- UDP-N-acetylmuramoyl-L-alanine => UDP-N-acetylmuramoyl-L-alanyl-D-glutamate. ATP + UDP-N-acetylmuramoyl-L-alanine + D-Glutamate <=> ADP + Orthophosphate + UDP-N-acetylmuramoyl-L-alanyl-D-glutamate (R02783, EC 6.3.2.9). Catalysed by UDP-N-acetylmuramoylalanine--D-glutamate ligase: murD (ACP2YP_30505).
- UDPMurNAc(oyl-L-Ala-D-gamma-Glu-L-Lys-D-Ala-D-Ala) + di-trans,poly-cis-Undecaprenyl phosphate => MurAc(oyl-L-Ala-D-gamma-Glu-L-Lys-D-Ala-D-Ala)-diphospho-undecaprenol. UDPMurNAc(oyl-L-Ala-D-gamma-Glu-L-Lys-D-Ala-D-Ala) + di-trans,poly-cis-Undecaprenyl phosphate <=> UMP + MurAc(oyl-L-Ala-D-gamma-Glu-L-Lys-D-Ala-D-Ala)-diphospho-undecaprenol (R05629, EC 2.7.8.13). Catalysed by phospho-N-acetylmuramoyl-pentapeptide-transferase: mraY (ACP2YP_30510).
- MurAc(oyl-L-Ala-D-gamma-Glu-L-Lys-D-Ala-D-Ala)-diphospho-undecaprenol => Undecaprenyl-diphospho-N-acetylmuramoyl-(N-acetylglucosamine)-L-alanyl-gamma-D-glutamyl-L-lysyl-D-alanyl-D-alanine. MurAc(oyl-L-Ala-D-gamma-Glu-L-Lys-D-Ala-D-Ala)-diphospho-undecaprenol + UDP-N-acetyl-alpha-D-glucosamine <=> Undecaprenyl-diphospho-N-acetylmuramoyl-(N-acetylglucosamine)-L-alanyl-gamma-D-glutamyl-L-lysyl-D-alanyl-D-alanine + UDP (R05662, EC 2.4.1.227). Catalysed by UDP-N-acetylglucosamine--N-acetylmuramyl-(pentapeptide) pyrophosphoryl-undecaprenol N-acetylglucosamine transferase: murG (ACP2YP_30495).
- UDP-N-acetylmuramoyl-L-alanyl-D-glutamyl-6-carboxy-L-lysyl-D-alanyl-D-alanine + di-trans,poly-cis-Undecaprenyl phosphate => Undecaprenyl-diphospho-N-acetylmuramoyl-L-alanyl-D-glutamyl-meso-2,6-diaminopimeloyl-D-alanyl-D-alanine. UDP-N-acetylmuramoyl-L-alanyl-D-glutamyl-6-carboxy-L-lysyl-D-alanyl-D-alanine + di-trans,poly-cis-Undecaprenyl phosphate <=> UMP + Undecaprenyl-diphospho-N-acetylmuramoyl-L-alanyl-D-glutamyl-meso-2,6-diaminopimeloyl-D-alanyl-D-alanine (R05630, EC 2.7.8.13). Catalysed by phospho-N-acetylmuramoyl-pentapeptide-transferase: mraY.
- Undecaprenyl-diphospho-N-acetylmuramoyl-L-alanyl-D-glutamyl-meso-2,6-diaminopimeloyl-D-alanyl-D-alanine => Undecaprenyl-diphospho-N-acetylmuramoyl-(N-acetylglucosamine)-L-alanyl-D-glutamyl-meso-2,6-diaminopimeloyl-D-alanyl-D-alanine. Undecaprenyl-diphospho-N-acetylmuramoyl-L-alanyl-D-glutamyl-meso-2,6-diaminopimeloyl-D-alanyl-D-alanine + UDP-N-acetyl-alpha-D-glucosamine <=> Undecaprenyl-diphospho-N-acetylmuramoyl-(N-acetylglucosamine)-L-alanyl-D-glutamyl-meso-2,6-diaminopimeloyl-D-alanyl-D-alanine + UDP (R05032, EC 2.4.1.227). Catalysed by UDP-N-acetylglucosamine--N-acetylmuramyl-(pentapeptide) pyrophosphoryl-undecaprenol N-acetylglucosamine transferase: murG.
- UDP-N-acetyl-3-(1-carboxyvinyl)-D-glucosamine => UDP-N-acetylmuramate. UDP-N-acetylmuramate + NADP+ <=> UDP-N-acetyl-3-(1-carboxyvinyl)-D-glucosamine + NADPH + H+ (R03192, EC 1.3.1.98). Catalysed by UDP-N-acetylmuramate dehydrogenase: murB.

Other genes on the map
- ftsW (ACP2YP_30500): peptidoglycan glycosyltransferase [K03588; EC 2.4.99.28]
- mtgA (ACP2YP_38830): peptidoglycan glycosyltransferase [K03814; EC 2.4.99.28]
- ACP2YP_13910: transglycosylase domain-containing protein [K05366; EC 2.4.99.28, 3.4.16.4]
- pbpC (ACP2YP_19675): penicillin-binding protein 1C [K05367; EC 2.4.99.28]

The pathway described above: Peptidoglycan biosynthesis - Bradyrhizobium genosp. A
KEGG pathway bgea00550
Class: Metabolism > Glycan biosynthesis and metabolism
